Reactions with no subsystem in an organism or community that the file does not name
Subsystem of lane122s000540_bin.2.p (franciscozorrilla/soil_auxo), a genome-scale metabolic model of an organism or community that the file does not name. It holds 4 reactions and 1 gene.

reaction | equation | compartment | EC | gene rule | PMID
DHNAOT_1: 1 4 dihydroxy 2 naphthoate octaprenyltransferase | 1,4-Dihydroxy-2-naphthoate + Nicotinamide adenine dinucleotide + All-trans-Octaprenyl diphosphate → 2-Demethylmenaquinone 8 + CO2 + Nicotinamide adenine dinucleotide - reduced + Diphosphate | cytosol | - | - | -
FLDR: Flavodoxin reductase (NADPH) | Flavodoxin (oxidized) - obsolete + H+ + Nicotinamide adenine dinucleotide phosphate - reduced → Flavodoxin (reduced) - obsolete + Nicotinamide adenine dinucleotide phosphate | cytosol | 1.19.1.1 | NODE_1_length_1058893_cov_77_315366_483 | -
MTAM_1 | 5-Formyltetrahydrofolate + H+ ⇌ H2O + 5,10-Methenyltetrahydrofolate | cytosol | - | - | -
Growth: Biomass reaction | 0.000223 10-Formyltetrahydrofolate + 0.513689 L-Alanine + 0.000223 S-Adenosyl-L-methionine + 0.295792 L-Arginine + 0.241055 L-Asparagine + 0.241055 L-Aspartate + 54.1248 ATP + 0.005205 Calcium + 0.005205 Chloride + 0.000576 Coenzyme A + 0.0001 Co2+ + 0.133508 CTP + 0.000709 Copper + 0.09158 L-Cysteine + 0.026166 DATP + 0.027017 DCTP + 0.027017 DGTP + 0.026166 DTTP + 0.000223 Flavin adenine dinucleotide oxidized + 0.006715 Fe2+ + 0.007808 Iron (Fe3+) + 0.26316 L-Glutamine + 0.26316 L-Glutamate + 0.612638 Glycine + 0.215096 GTP + 48.6015 H2O + 0.094738 L-Histidine + 0.290529 L-Isoleucine + 0.195193 Potassium + 0.450531 L-Leucine + 0.343161 L-Lysine + 0.153686 L-Methionine + 0.008675 Magnesium + 0.000223 5,10-Methylenetetrahydrofolate + 0.000691 Manganese + 0.0001 Menaquinol 8 + 0.001831 Nicotinamide adenine dinucleotide + 0.000447 Nicotinamide adenine dinucleotide phosphate + 0.185265 L-Phenylalanine + 0.221055 L-Proline + 0.000223 Pyridoxal 5'-phosphate + 0.000223 Riboflavin C17H20N4O6 + 0.215792 L-Serine + 0.004338 Sulfate + 0.000223 5,6,7,8-Tetrahydrofolate + 0.000223 Thiamine diphosphate + 0.253687 L-Threonine + 0.056843 L-Tryptophan + 0.137896 L-Tyrosine + 0.1 Undecaprenyl-diphospho-N-acetylmuramoyl-(N-acetylglucosamine)-L-ala-D-glu-meso-2,6-diaminopimeloyl-D-ala-D-ala + 0.144104 UTP + 0.423162 L-Valine + 0.000341 Zinc → 53.95 ADP + 53.95 H+ + 53.9457 Phosphate + 0.773903 Diphosphate | cytosol | - | - | -